# Cardiolipin Biosynthesis CL(22:5(4Z,7Z,10Z,13Z,16Z)/14:0/16:1(9Z)/14:0) (SMP0673206)

Organism: Rattus norvegicus
Category: Metabolite Pathway / Metabolic
Propagated by homology from SMP0229572

## Description
Cardiolipin (CL) is an important component of the inner mitochondrial membrane where it constitutes about 20% of the total lipid composition. It is essential for the optimal function of numerous enzymes that are involved in mitochondrial energy metabolism (Wikipedia). Cardiolipin biosynthesis occurs mainly in the mitochondria, but there also exists an alternative synthesis route for CDP-diacylglycerol that takes place in the endoplasmic reticulum. This second route may supplement this pathway. All membrane-localized enzymes are coloured dark green in the image. First, dihydroxyacetone phosphate (or glycerone phosphate) from glycolysis is used by the cytosolic enzyme glycerol-3-phosphate dehydrogenase [NAD(+)] to synthesize sn-glycerol 3-phosphate. Second, the mitochondrial outer membrane enzyme glycerol-3-phosphate acyltransferase esterifies an acyl-group to the sn-1 position of sn-glycerol 3-phosphate to form 1-acyl-sn-glycerol 3-phosphate (lysophosphatidic acid or LPA). Third, the enzyme 1-acyl-sn-glycerol-3-phosphate acyltransferase converts LPA into phosphatidic acid (PA or 1,2-diacyl-sn-glycerol 3-phosphate) by esterifying an acyl-group to the sn-2 position of the glycerol backbone. PA is then transferred to the inner mitochondrial membrane to continue cardiolipin synthesis. Fourth, magnesium-dependent phosphatidate cytidylyltransferase catalyzes the conversion of PA into CDP-diacylglycerol. Fifth, CDP-diacylglycerol--glycerol-3-phosphate 3-phosphatidyltransferase synthesizes phosphatidylglycerophosphate (PGP). Sixth, phosphatidylglycerophosphatase and protein-tyrosine phosphatase dephosphorylates PGP to form phosphatidylglycerol (PG). Last, cardiolipin synthase catalyzes the synthesis of cardiolipin by transferring a phosphatidyl group from a second CDP-diacylglycerol to PG. It requires a divalent metal cation cofactor.

## References
PMID 15057822, PMID 22673903, PMID 15489334, PMID 15632090